Cofactor and Prosthetic Group Biosynthesis in Shigella dysenteriae Sd197
Subsystem of EMBL GEMs Shigella dysenteriae Sd197, a genome-scale metabolic model of Shigella dysenteriae Sd197. It holds 175 reactions and 165 genes.
The model file names no subsystems; reactions are grouped by the subsystem or pathway that their identifiers have in BiGG, VMH, KEGG or MetaCyc, so a group may be only a fragment of its pathway.

1. 4-amino-4-deoxychorismate synthase (ADCS), EC 2.6.1.85
   Chorismate + L-Glutamine => 4-amino-4-deoxychorismate + L-Glutamate  (cytosol)
   Genes: YP_403329.1 and YP_404990.1

2. 4-aminobenzoate synthase (ADCL), EC 4.1.3.38
   4-amino-4-deoxychorismate => 4-Aminobenzoate + H+ + Pyruvate  (cytosol)
   Genes: YP_403639.1 or YP_403640.1

3. Dihydropteroate synthase (DHPS2), EC 2.5.1.15
   4-Aminobenzoate + 6-hydroxymethyl-dihydropterin pyrophosphate => Dihydropteroate + Diphosphate  (cytosol)
   Genes: YP_404840.2

4. Dihydrofolate synthase (DHFS), EC 6.3.2.17
   ATP + Dihydropteroate + L-Glutamate => ADP + 7,8-Dihydrofolate + H+ + Phosphate  (cytosol)
   Genes: YP_404075.1

5. Dihydrofolate reductase (DHFR), EC 1.5.1.3
   7,8-Dihydrofolate + H+ + NADPH <=> NADP+ + 5,6,7,8-Tetrahydrofolate  (cytosol)
   Genes: YP_401798.1 or YP_403174.1

6. 1-deoxy-D-xylulose 5-phosphate synthase (DXPS), EC 2.2.1.7
   Glyceraldehyde 3-phosphate + H+ + Pyruvate => CO2 + 1-deoxy-D-xylulose 5-phosphate  (cytosol)
   Genes: YP_402018.1

7. 1-deoxy-D-xylulose reductoisomerase (DXPRIi), EC 1.1.1.267
   1-deoxy-D-xylulose 5-phosphate + H+ + NADPH => 2-C-methyl-D-erythritol 4-phosphate + NADP+  (cytosol)
   Genes: YP_401910.1

8. 2-C-methyl-D-erythritol 4-phosphate cytidylyltransferase (MEPCT), EC 2.7.7.60
   2-C-methyl-D-erythritol 4-phosphate + CTP + H+ => 4-(cytidine 5'-diphospho)-2-C-methyl-D-erythritol + Diphosphate  (cytosol)
   Genes: YP_404463.1

9. 4-(cytidine 5'-diphospho)-2-C-methyl-D-erythritol kinase (CDPMEK), EC 2.7.1.148
   4-(cytidine 5'-diphospho)-2-C-methyl-D-erythritol + ATP => 2-phospho-4-(cytidine 5'-diphospho)-2-C-methyl-D-erythritol + ADP + H+  (cytosol)
   Genes: YP_402897.1

10. 2-C-methyl-D-erythritol 2,4-cyclodiphosphate synthase (MECDPS), EC 4.6.1.12
   2-phospho-4-(cytidine 5'-diphospho)-2-C-methyl-D-erythritol => 2-C-methyl-D-erythritol 2,4-cyclodiphosphate + CMP  (cytosol)
   Genes: YP_404462.1

11. 2C-methyl-D-erythritol 2,4 cyclodiphosphate dehydratase (MECDPDH2)
   2-C-methyl-D-erythritol 2,4-cyclodiphosphate + NADH => 1-hydroxy-2-methyl-2-(E)-butenyl 4-diphosphate + H2O + NAD+  (cytosol)
   Genes: YP_404249.1

12. 1-hydroxy-2-methyl-2-(E)-butenyl 4-diphosphate reductase (dmpp) (DMPPS), EC 1.17.1.2
   H+ + 1-hydroxy-2-methyl-2-(E)-butenyl 4-diphosphate + NADH => Dimethylallyl diphosphate + H2O + NAD+  (cytosol)
   Genes: YP_401778.1 or YP_403915.1

13. Dimethylallyltranstransferase (DMATT), EC 2.5.1.1
   Dimethylallyl diphosphate + Isopentenyl diphosphate => Geranyl diphosphate + Diphosphate  (cytosol)
   Genes: YP_402017.1

14. Geranyltranstransferase (GRTT), EC 2.5.1.10
   Geranyl diphosphate + Isopentenyl diphosphate => Farnesyl diphosphate + Diphosphate  (cytosol)
   Genes: YP_402017.1

15. Octaprenyl pyrophosphate synthase (OCTDPS), EC 2.5.1.90
   Farnesyl diphosphate + 5 Isopentenyl diphosphate => All-trans-Octaprenyl diphosphate + 5 Diphosphate  (cytosol)
   Genes: YP_404850.1

16. 1,4-dihydroxy-2-naphthoate octaprenyltransferase (DHNAOT)
   1,4-Dihydroxy-2-naphthoate + All-trans-Octaprenyl diphosphate => 2-Demethylmenaquinone 8 + CO2 + H+ + Diphosphate  (cytosol)
   Genes: YP_405243.1

17. S-adenosylmethione:2-demethylmenaquinone methyltransferase (AMMQT8_2)
   2-Demethylmenaquinone 8 + S-Adenosyl-L-methionine => S-Adenosyl-L-homocysteine + H+ + Menaquinone 8  (cytosol)
   Genes: YP_402770.1 or YP_405244.1 or YP_405335.1

18. L-aspartate oxidase (ASPO4)
   L-Aspartate + Menaquinone 8 => H+ + Iminoaspartate + Menaquinol 8  (cytosol)
   Genes: YP_404349.1

19. Quinolinate synthase (QULNS), EC 2.5.1.72
   Dihydroxyacetone phosphate + Iminoaspartate => 2 H2O + Phosphate + Quinolinate  (cytosol)
   Genes: YP_402368.1

20. Nicotinate-nucleotide diphosphorylase (carboxylating) (NNDPR), EC 2.4.2.19
   2 H+ + 5-Phospho-alpha-D-ribose 1-diphosphate + Quinolinate => CO2 + Nicotinate D-ribonucleotide + Diphosphate  (cytosol)
   Genes: YP_401862.1 or YP_402878.1

21. 1,4-dihydroxy-2-naphthoate octaprenyltransferase (DHNAOT4), EC 2.5.1.74
   1,4-Dihydroxy-2-naphthoate + H+ + All-trans-Octaprenyl diphosphate => 2-Demethylmenaquinol 8 + CO2 + Diphosphate  (cytosol)
   Genes: YP_405243.1

22. S-adenosylmethione:2-demthylmenaquinole methyltransferase (menaquinone 8) (AMMQLT8), EC 2.1.1.163
   2-Demethylmenaquinol 8 + S-Adenosyl-L-methionine => S-Adenosyl-L-homocysteine + H+ + Menaquinol 8  (cytosol)
   Genes: YP_405335.1

23. Hydroxybenzoate octaprenyltransferase (HBZOPT), EC 2.5.1.39
   4-Hydroxybenzoate + All-trans-Octaprenyl diphosphate => 3-Octaprenyl-4-hydroxybenzoate + Diphosphate  (cytosol)
   Genes: YP_405899.1

24. Octaprenyl-hydroxybenzoate decarboxylase (OPHBDC), EC 4.1.1.98
   3-Octaprenyl-4-hydroxybenzoate + H+ => 2-Octaprenylphenol + CO2  (cytosol)
   Genes: YP_404071.1 or YP_404455.1 or YP_405328.1 or (YP_404071.1 and YP_405328.1)

25. 2-Octaprenylphenol hydroxylase (OPHHX)
   2-Octaprenylphenol + 0.5 O2 => 2-Octaprenyl-6-hydroxyphenol  (cytosol)
   Genes: YP_405333.1

26. Undecaprenyl diphosphate synthase (UDCPDPS), EC 2.5.1, 2.5.1.31, 2.5.1.
   Farnesyl diphosphate + 8 Isopentenyl diphosphate => 8 Diphosphate + Undecaprenyl diphosphate  (cytosol)
   Genes: YP_401911.1

27. Isopentenyl-diphosphate D-isomerase (IPDDI), EC 5.3.3.2
   Isopentenyl diphosphate <=> Dimethylallyl diphosphate  (cytosol)
   Genes: YP_404056.1 or YP_404694.1

28. 1-hydroxy-2-methyl-2-(E)-butenyl 4-diphosphate reductase (ipdp) (IPDPS), EC 1.17.1.2
   H+ + 1-hydroxy-2-methyl-2-(E)-butenyl 4-diphosphate + NADH => H2O + Isopentenyl diphosphate + NAD+  (cytosol)
   Genes: YP_401778.1 or YP_403915.1

29. 2C-methyl-D-erythritol 2,4 cyclodiphosphate dehydratase (MECDPDH5)
   2-C-methyl-D-erythritol 2,4-cyclodiphosphate + 2 Flavodoxin reduced + H+ => 2 Flavodoxin semi oxidized + 1-hydroxy-2-methyl-2-(E)-butenyl 4-diphosphate + H2O  (cytosol)
   Genes: (YP_402306.1 and YP_404249.1) or (YP_404249.1 and YP_404688.1)

30. Pyridoxine 5'-phosphate synthase (PDX5PS)
   1-deoxy-D-xylulose 5-phosphate + NAD+ + O-Phospho-4-hydroxy-L-threonine => CO2 + H+ + 2 H2O + NADH + Pyridoxine 5'-phosphate + Phosphate  (cytosol)
   Genes: YP_401804.1 and YP_404339.1

31. Pyridoxine 5'-phosphate oxidase (PDX5POi), EC 1.4.3.5
   O2 + Pyridoxine 5'-phosphate => Hydrogen peroxide + Pyridoxal 5'-phosphate  (cytosol)
   Genes: YP_403461.1

32. D-alanine transaminase (ALATA_D2)
   D-Alanine + Pyridoxal 5'-phosphate => Pyridoxamine 5'-phosphate + Pyruvate  (cytosol)
   Genes: YP_403958.1 or YP_404275.1

33. Hypothetical enyme (HYPOE), EC 3.1.3.74
   H2O + Pyridoxamine 5'-phosphate => Phosphate + Pyridoxamine  (cytosol)
   Genes: YP_402291.1

34. Pyridoxamine kinase (PYDAMK), EC 2.7.1.35
   ATP + Pyridoxamine => ADP + H+ + Pyridoxamine 5'-phosphate  (cytosol)
   Genes: YP_404161.1

35. Pyridoxamine 5'-phosphate oxidase (PYAM5PO), EC 1.4.3.5
   H2O + O2 + Pyridoxamine 5'-phosphate => Hydrogen peroxide + Ammonium + Pyridoxal 5'-phosphate  (cytosol)
   Genes: YP_403461.1

36. Alanine transaminase (ALATA_L2)
   L-Alanine + Pyridoxal 5'-phosphate => Pyridoxamine 5'-phosphate + Pyruvate  (cytosol)
   Genes: YP_403958.1 or YP_404275.1

37. Pyridoxal 5-phosphate phosphatase (PYDXPP), EC 3.1.3.74
   H2O + Pyridoxal 5'-phosphate => Phosphate + Pyridoxal  (cytosol)
   Genes: YP_402085.1 or YP_402291.1 or YP_405342.1

38. Pyridoxal kinase (PYDXK), EC 2.7.1.35
   ATP + Pyridoxal => ADP + H+ + Pyridoxal 5'-phosphate  (cytosol)
   Genes: YP_403459.1 or YP_404161.1

39. Pyridoxine 5-phosphate phosphatase (PDXPP), EC 3.1.3.74
   H2O + Pyridoxine 5'-phosphate => Phosphate + Pyridoxine  (cytosol)
   Genes: YP_402291.1

40. Pyridoxine kinase (PYDXNK), EC 2.7.1.35
   ATP + Pyridoxine => ADP + H+ + Pyridoxine 5'-phosphate  (cytosol)
   Genes: YP_404161.1

41. Thiazole phosphate synthesis (THZPSN)
   ATP + L-Cysteine + 1-deoxy-D-xylulose 5-phosphate + L-Tyrosine => 4-Methyl-5-(2-phosphoethyl)-thiazole + L-Alanine + AMP + CO2 + H+ + H2O + Diphosphate + 4-Hydroxy-benzyl alcohol  (cytosol)
   Genes: (YP_402015.1 and YP_404262.1 and YP_405181.2 and YP_405182.1 and YP_405183.2 and YP_405184.1) or (YP_404167.1 and YP_404388.1 and YP_404390.1 and YP_404391.1 and YP_404394.1 and YP_404780.1)

42. Thiamine-phosphate diphosphorylase (TMPPP), EC 2.5.1.3
   2-Methyl-4-amino-5-hydroxymethylpyrimidine diphosphate + 4-Methyl-5-(2-phosphoethyl)-thiazole + H+ => Diphosphate + Thiamin monophosphate  (cytosol)
   Genes: YP_405180.1

43. Thiamine-phosphate kinase (TMPK), EC 2.7.4.16
   ATP + Thiamin monophosphate => ADP + Thiamine diphosphate  (cytosol)
   Genes: YP_402015.1 or YP_402025.1

44. 2-oxoglutarate decarboxylase (OXGDC2), EC 4.1.1.71
   2-Oxoglutarate + H+ + Thiamine diphosphate => CO2 + Succinate semialdehyde-thiamin diphosphate anion  (cytosol)
   Genes: YP_404022.1

45. 2-succinyl-6-hydroxy-2,4-cyclohexadiene 1-carboxylate synthase (SHCHCS2)
   Isochorismate + Succinate semialdehyde-thiamin diphosphate anion => 2-Succinyl-6-hydroxy-2,4-cyclohexadiene-1-carboxylate + Pyruvate + Thiamine diphosphate  (cytosol)
   Genes: YP_404022.1

46. O-succinylbenzoate-CoA synthase (SUCBZS), EC 4.2.1.113
   2-Succinyl-6-hydroxy-2,4-cyclohexadiene-1-carboxylate => H2O + O-Succinylbenzoate  (cytosol)
   Genes: YP_404019.1

47. O-succinylbenzoate-CoA ligase (SUCBZL), EC 6.2.1.26
   ATP + CoA + O-Succinylbenzoate => AMP + Diphosphate + O-Succinylbenzoyl-CoA  (cytosol)
   Genes: YP_404018.1

48. 1,4-dihydroxy-2-napthoyl-CoA synthase (DHNCOAS)
   H+ + O-Succinylbenzoyl-CoA => 1,4-dihydroxy-2-napthoyl-CoA + H2O  (cytosol)
   Genes: YP_404020.1

49. 1,4-dihydroxy-2-napthoyl-CoA thioesterase (DHNCOAT)
   1,4-dihydroxy-2-napthoyl-CoA + H2O => CoA + 1,4-Dihydroxy-2-naphthoate + H+  (cytosol)
   Genes: YP_402361.1

50. Naphthoate synthase (NPHS), EC 4.1.3.36
   O-Succinylbenzoyl-CoA => CoA + 1,4-Dihydroxy-2-naphthoate  (cytosol)
   Genes: YP_404020.1

51. Thiamin pyrophosphatase (TDP), EC 3.6.1.15
   H2O + Thiamine diphosphate => H+ + Phosphate + Thiamin monophosphate  (cytosol)
   Genes: YP_403604.1

52. Thiazole phosphate synthesis (THZPSN3)
   ATP + Dehydroglycine + 1-deoxy-D-xylulose 5-phosphate + H+ + IscS with bound sulfur + NADPH => 4-Methyl-5-(2-phosphoethyl)-thiazole + AMP + CO2 + 2 H2O + IscS sulfur acceptor protein + NADP+ + Diphosphate  (cytosol)
   Genes: YP_402015.1 and YP_404262.1 and YP_405181.2 and YP_405182.1 and YP_405184.1

53. ISC Cysteine desulfuration (ICYSDS)
   L-Cysteine + IscS sulfur acceptor protein => L-Alanine + IscS with bound sulfur  (cytosol)
   Genes: YP_404262.1

54. ISC [2Fe-2S] regeneration (I2FE2SR)
   [2Fe-1S] desulfurated iron-sulfur cluster + IscS with bound sulfur + IscU scaffold protein => 4 H+ + IscS sulfur acceptor protein + IscU with bound [2Fe-2S] cluster  (cytosol)
   Genes: YP_404261.1 and YP_404262.1

55. ISC [2Fe-2S] Synthesis II (I2FE2SS2)
   FADH2 + 2 Fe2+ + 2 IscS with bound sulfur + IscU with bound [2Fe-2S] cluster => FAD + 6 H+ + 2 IscS sulfur acceptor protein + IscU with two bound [2Fe-2S] clusters  (cytosol)
   Genes: YP_404261.1 and YP_404262.1 and YP_405364.1

56. ISC [4Fe-4S] Reduction (I4FE4SR)
   FADH2 + 2 H+ + IscU with two bound [2Fe-2S] clusters => FAD + IscU with bound [4Fe-4S] cluster  (cytosol)
   Genes: YP_404261.1

57. ISC [4Fe-4S] Transfer (I4FE4ST)
   4 H+ + IscU with bound [4Fe-4S] cluster => [4Fe-4S] iron-sulfur cluster + IscU scaffold protein  (cytosol)
   Genes: YP_404260.1 and YP_404261.1

58. Iron-sulfur cluster damage (peroxide, spontaneous) (FESD1s)
   2 [4Fe-4S] iron-sulfur cluster + 2 H+ + Hydrogen peroxide => 2 [3Fe-4S] damaged iron-sulfur cluster + 2 Fe3+ + 2 H2O  (cytosol)
   Genes: none (spontaneous)

59. Iron-sulfur cluster repair (FESR)
   [3Fe-4S] damaged iron-sulfur cluster + Fe2+ => [4Fe-4S] iron-sulfur cluster  (cytosol)
   Genes: YP_405757.1

60. Iron-sulfur cluster damage (nitrous oxide, spontaneous) (FESD2s)
   2 [4Fe-4S] iron-sulfur cluster + 2 H+ + 2 Nitric oxide => 2 [3Fe-4S] damaged iron-sulfur cluster + 2 Fe3+ + H2O + Nitrous oxide  (cytosol)
   Genes: none (spontaneous)

61. Fe(III) reduction (FE3Ri)
   FADH2 + 2 Fe3+ => FAD + 2 Fe2+ + 2 H+  (cytosol)
   Genes: YP_405327.1

62. Ferrochelatase (FCLT), EC 4.99.1.1
   Fe2+ + Protoporphyrin => 2 H+ + Protoheme  (cytosol)
   Genes: YP_402141.1

63. Sirohydrochlorin ferrochelatase (SHCHF), EC 4.99.1.4
   Fe2+ + Sirohydrochlorin => 3 H+ + Siroheme  (cytosol)
   Genes: YP_404998.1

64. Lipoate synthase (LIPOS)
   [4Fe-4S] iron-sulfur cluster + 2 S-Adenosyl-L-methionine + H+ + NAD+ + Octanoate (protein bound) => [2Fe-2S] iron-sulfur cluster + 2 5'-Deoxyadenosine + 2 Fe2+ + Lipoate (protein bound) + 2 L-Methionine + NADH  (cytosol)
   Genes: YP_402244.1

65. Biotin synthase (BTS5)
   [2Fe-2S] iron-sulfur cluster + S-Adenosyl-L-methionine + Dethiobiotin => [2Fe-1S] desulfurated iron-sulfur cluster + Biotin + 5'-Deoxyadenosine + H+ + L-Methionine  (cytosol)
   Genes: YP_402502.1

66. Biotin synthase (BTS3r), EC 2.8.1.6
   Dethiobiotin + 2 Sulfur <=> Biotin + Hydrogen sulfide  (cytosol)

67. 5'-deoxyadenosine nuclosidase (5DOAN)
   5'-Deoxyadenosine + H2O => 5'-deoxyribose + Adenine  (cytosol)
   Genes: YP_401897.1

68. ISC [2Fe-2S] Transfer (I2FE2ST)
   4 H+ + IscU with bound [2Fe-2S] cluster => [2Fe-2S] iron-sulfur cluster + IscU scaffold protein  (cytosol)
   Genes: YP_404260.1 and YP_404261.1

69. MoaD sulfuration (nadh, assumed) (MOADSUx)
   IscS with bound sulfur + MoaD Protein with bound AMP + NADH => AMP + IscS sulfur acceptor protein + MoaD Protein with thiocarboxylate + NAD+  (cytosol)
   Genes: YP_402493.1 and YP_404262.1

70. Molybdopterin synthase (MPTS)
   Cyclic pyranopterin monophosphate + Cu2+ + 2 MoaD Protein with thiocarboxylate => 5 H+ + 2 MoaD Protein with carboxylate + Molybdopterin  (cytosol)
   Genes: YP_402492.1 and YP_402493.1

71. Molybdopterin synthase sulfurylase (MPTSS)
   ATP + H+ + MoaD Protein with carboxylate => MoaD Protein with bound AMP + Diphosphate  (cytosol)
   Genes: YP_402434.1

72. Molybdopterin adenylyltransferase (MPTAT), EC 2.7.7.75
   ATP + H+ + Molybdopterin => Adenylated molybdopterin + Diphosphate  (cytosol)
   Genes: YP_401737.1 or YP_402495.1

73. Bis-molybdenum cofactor synthase (BMOCOS)
   Molybdenum cofactor + Adenylated molybdopterin => AMP + Bis-molybdenum cofactor + Cu2+  (cytosol)
   Genes: YP_402433.1

74. Bis-molybdopterin guanine dinucleotide synthase (single GDP) (BMOGDS1)
   Bis-molybdenum cofactor + GTP + H+ => Bis-molybdopterin mono-guanine dinucleotide + Diphosphate  (cytosol)
   Genes: YP_405319.1 or (YP_405319.1 and YP_405320.1)

75. Bis-molybdopterin guanine dinucleotide synthase (BMOGDS2)
   Bis-molybdopterin mono-guanine dinucleotide + GTP + H+ => Bis-molybdopterin guanine dinucleotide + Diphosphate  (cytosol)
   Genes: YP_405319.1 or (YP_405319.1 and YP_405320.1)

76. Molybdenum cofactor synthase (MOCOS)
   2 H+ + Molybdate + Adenylated molybdopterin => AMP + Cu2+ + H2O + Molybdenum cofactor  (cytosol)
   Genes: YP_402433.1

77. Gamma-glutamylcysteine synthetase (GLUCYS), EC 6.3.2.2
   ATP + L-Cysteine + L-Glutamate => ADP + Gamma-L-Glutamyl-L-cysteine + H+ + Phosphate  (cytosol)
   Genes: YP_404411.1

78. Glutathione synthetase (GTHS), EC 6.3.2.3
   ATP + Gamma-L-Glutamyl-L-cysteine + Glycine => ADP + Reduced glutathione + H+ + Phosphate  (cytosol)
   Genes: YP_404630.1

79. Glutathione oxidoreductase (GTHOr), EC 1.8.1.7
   Oxidized glutathione + H+ + NADPH <=> 2 Reduced glutathione + NADP+  (cytosol)
   Genes: YP_405027.1

80. Glutamyl-tRNA synthetase (GLUTRS), EC 6.1.1.24
   ATP + L-Glutamate + TRNA (Glu) => AMP + L-Glutamyl-tRNA(Glu) + Diphosphate  (cytosol)
   Genes: YP_401883.2 or YP_404150.1

81. Glutamyl-tRNA reductase (GLUTRR), EC 1.2.1.70
   L-Glutamyl-tRNA(Glu) + H+ + NADPH => L-Glutamate 1-semialdehyde + NADP+ + TRNA (Glu)  (cytosol)
   Genes: YP_402899.1

82. Glutamate-1-semialdehyde aminotransferase (G1SAT), EC 5.4.3.8
   L-Glutamate 1-semialdehyde <=> 5-Amino-4-oxopentanoate  (cytosol)
   Genes: YP_401892.1

83. Porphobilinogen synthase (PPBNGS), EC 4.2.1.24
   2 5-Amino-4-oxopentanoate => H+ + 2 H2O + Porphobilinogen  (cytosol)
   Genes: YP_402197.1

84. Hydroxymethylbilane synthase (HMBS), EC 4.3.1.8
   H2O + 4 Porphobilinogen => Hydroxymethylbilane + 4 Ammonium  (cytosol)
   Genes: YP_405366.1

85. Uroporphyrinogen-III synthase (UPP3S), EC 4.2.1.75
   Hydroxymethylbilane => H2O + Uroporphyrinogen III  (cytosol)
   Genes: YP_405367.1

86. Uroporphyrinogen methyltransferase (UPP3MT), EC 2.1.1.107
   2 S-Adenosyl-L-methionine + Uroporphyrinogen III => 2 S-Adenosyl-L-homocysteine + Dihydrosirohydrochlorin + H+  (cytosol)
   Genes: YP_404998.1 or YP_405368.1

87. Sirohydrochlorin dehydrogenase (NAD) (SHCHD2), EC 1.3.1.76
   Dihydrosirohydrochlorin + NAD+ => H+ + NADH + Sirohydrochlorin  (cytosol)
   Genes: YP_404998.1

88. Uroporphyrinogen decarboxylase (uroporphyrinogen III) (UPPDC1), EC 4.1.1.37
   4 H+ + Uroporphyrinogen III => 4 CO2 + Coproporphyrinogen III  (cytosol)
   Genes: YP_405176.1

89. Coproporphyrinogen oxidase (O2 required) (CPPPGO), EC 1.3.3.3
   Coproporphyrinogen III + 2 H+ + O2 => 2 CO2 + 2 H2O + Protoporphyrinogen IX  (cytosol)
   Genes: YP_404179.1

90. Protoporphyrinogen oxidase (aerobic) (PPPGO), EC 1.3.3.4
   1.5 O2 + Protoporphyrinogen IX => 3 H2O + Protoporphyrin  (cytosol)
   Genes: YP_402901.1 or YP_405321.1

91. Protoporphyrinogen oxidase (anaerobic) (PPPGO3), EC 1.3.3.4
   3 Fumarate + Protoporphyrinogen IX => Protoporphyrin + 3 Succinate  (cytosol)
   Genes: YP_405321.1

92. Oxygen Independent coproporphyrinogen-III oxidase (CPPPGO2), EC 1.3.99.22
   2 S-Adenosyl-L-methionine + Coproporphyrinogen III => 2 CO2 + 2 5'-Deoxyadenosine + 2 L-Methionine + Protoporphyrinogen IX  (cytosol)
   Genes: YP_404622.1 or YP_405308.2

93. O-Phospho-4-hydroxy-L-threonine:2-oxoglutarate aminotransferase (OHPBAT), EC 2.6.1.52
   L-Glutamate + 2-Oxo-3-hydroxy-4-phosphobutanoate <=> 2-Oxoglutarate + O-Phospho-4-hydroxy-L-threonine  (cytosol)
   Genes: YP_403922.1

94. 2-succinyl-5-enolpyruvyl-6-hydroxy-3-cyclohexene-1-carboxylate synthase (SEPHCHCS), EC 2.2.1.9
   2-Oxoglutarate + H+ + Isochorismate => 2-succinyl-5-enolpyruvyl-6-hydroxy-3-cyclohexene-1-carboxylate + CO2  (cytosol)
   Genes: YP_404022.1

95. 2-succinyl-6-hydroxy-2,4-cyclohexadiene 1-carboxylate synthase (SHCHCS3), EC 4.2.99.20
   2-succinyl-5-enolpyruvyl-6-hydroxy-3-cyclohexene-1-carboxylate => 2-Succinyl-6-hydroxy-2,4-cyclohexadiene-1-carboxylate + Pyruvate  (cytosol)
   Genes: YP_404021.1

96. 4-Hydroxy-L-threonine synthase (4HTHRS), EC 4.2.3.1
   H2O + O-Phospho-4-hydroxy-L-threonine => 4-Hydroxy-L-threonine + Phosphate  (cytosol)
   Genes: YP_401732.1

97. 4-Hydroxy-L-threonine kinase (4HTHRK), EC 2.7.1
   4-Hydroxy-L-threonine + ATP => ADP + H+ + O-Phospho-4-hydroxy-L-threonine  (cytosol)
   Genes: YP_401731.1

98. 4-amino-2-methyl-5-phosphomethylpyrimidine synthetase (AMPMS)
   5-amino-1-(5-phospho-D-ribosyl)imidazole + H2O => 4-Amino-2-methyl-5-phosphomethylpyrimidine + 2 Formate + 4 H+  (cytosol)
   Genes: YP_405179.1

99. Phosphomethylpyrimidine kinase (PMPK), EC 2.7.4.7
   4-Amino-2-methyl-5-phosphomethylpyrimidine + ATP => 2-Methyl-4-amino-5-hydroxymethylpyrimidine diphosphate + ADP  (cytosol)
   Genes: YP_403845.1

100. 2-Methyl-4-amino-5-hydroxymethylpyrimidine diphosphatase (2MAHMP)
   2-Methyl-4-amino-5-hydroxymethylpyrimidine diphosphate + H2O => 4-Amino-2-methyl-5-phosphomethylpyrimidine + H+ + Phosphate  (cytosol)
   Genes: YP_402085.1 or YP_403604.1

101. 4-amino-2-methyl-5-phosphomethylpyrimidine synthetase (AMPMS2)
   5-amino-1-(5-phospho-D-ribosyl)imidazole + H2O + NAD+ => 4-Amino-2-methyl-5-phosphomethylpyrimidine + 2 Formate + 3 H+ + NADH  (cytosol)
   Genes: YP_405179.1

102. Aspartate 1-decarboxylase (ASP1DC), EC 4.1.1.15
   L-Aspartate + H+ => Beta-Alanine + CO2  (cytosol)
   Genes: YP_401768.1

103. Pantothenate synthase (PANTS), EC 6.3.2.1
   Beta-Alanine + ATP + (R)-Pantoate => AMP + H+ + (R)-Pantothenate + Diphosphate  (cytosol)
   Genes: YP_401878.1

104. Pantothenate kinase (PNTK), EC 2.7.1.33
   ATP + (R)-Pantothenate => D-4'-Phosphopantothenate + ADP + H+  (cytosol)
   Genes: YP_405196.1

105. Phosphopantothenate-cysteine ligase (PPNCL2), EC 6.3.2.5
   D-4'-Phosphopantothenate + CTP + L-Cysteine => N-((R)-4-Phosphopantothenoyl)-L-cysteine + CMP + H+ + Diphosphate  (cytosol)
   Genes: YP_405478.2

106. Phosphopantothenoylcysteine decarboxylase (PPCDC), EC 4.1.1.36
   N-((R)-4-Phosphopantothenoyl)-L-cysteine + H+ => CO2 + Pantetheine 4'-phosphate  (cytosol)
   Genes: YP_405478.2

107. Pantetheine-phosphate adenylyltransferase (PTPATi), EC 2.7.7.3
   ATP + H+ + Pantetheine 4'-phosphate => Dephospho-CoA + Diphosphate  (cytosol)
   Genes: YP_405473.1

108. Dephospho-CoA kinase (DPCOAK), EC 2.7.1.24
   ATP + Dephospho-CoA => ADP + CoA + H+  (cytosol)
   Genes: YP_401857.1

109. L-aspartate oxidase (ASPO3)
   L-Aspartate + Ubiquinone-8 => H+ + Iminoaspartate + Ubiquinol-8  (cytosol)
   Genes: YP_404349.1

110. L-aspartate oxidase (ASPO5), EC 1.5.99
   L-Aspartate + Fumarate => H+ + Iminoaspartate + Succinate  (cytosol)
   Genes: YP_404349.1

111. L-aspartate oxidase (ASPO6), EC 1.4.3.16
   L-Aspartate + O2 => H+ + Hydrogen peroxide + Iminoaspartate  (cytosol)
   Genes: YP_404349.1

112. Biotin synthase (ala-L producing) (BTS2)
   L-Cysteine + Dethiobiotin => L-Alanine + Biotin + 2 H+  (cytosol)
   Genes: YP_402502.1

113. Biotin synthase (BTS4), EC 2.8.1.6
   S-Adenosyl-L-methionine + Dethiobiotin + Sulfur => Biotin + 5'-Deoxyadenosine + H+ + L-Methionine  (cytosol)
   Genes: YP_402502.1

114. Cobinamide adenyltransferase (CBIAT), EC 2.5.1.17
   ATP + Cobinamide + H+ <=> Adenosyl cobinamide + Inorganic triphosphate  (cytosol)
   Genes: YP_402978.1

115. Cob(I)alamin adenosyltransferase (CBLAT), EC 2.5.1.17
   ATP + Cob(I)alamin + H+ <=> Adenosylcobalamin + Inorganic triphosphate  (cytosol)
   Genes: YP_402978.1

116. Cobinamide adenyltransferase (CBIAT_DELETE)
   ATP + Cobinamide + H2O => Adenosyl cobinamide + Phosphate + Diphosphate  (cytosol)
   Genes: YP_402978.1

117. Cob(I)alamin adenosyltransferase (CBLAT_DELETE), EC 2.5.1.17
   ATP + Cob(I)alamin + H2O => Adenosylcobalamin + Phosphate + Diphosphate  (cytosol)
   Genes: YP_402978.1

118. Chorismate pyruvate lyase (CHRPL), EC 4.1.3.40
   Chorismate => 4-Hydroxybenzoate + Pyruvate  (cytosol)
   Genes: YP_405900.2

119. Cyclic pyranopterin monophosphate synthase (CPMPS), EC 4.1.99.18
   GTP + H2O => Cyclic pyranopterin monophosphate + Diphosphate  (cytosol)
   Genes: YP_402494.1 and YP_402496.1

120. 3,4-Dihydroxy-2-butanone-4-phosphate synthase (DB4PS), EC 4.1.99.12
   D-Ribulose 5-phosphate => 3,4-dihydroxy-2-butanone 4-phosphate + Formate + H+  (cytosol)
   Genes: YP_404725.1

121. Riboflavin synthase (RBFSa), EC 2.5.1.78
   4-(1-D-Ribitylamino)-5-aminouracil + 3,4-dihydroxy-2-butanone 4-phosphate => 6,7-Dimethyl-8-(1-D-ribityl)lumazine + 2 H2O + Phosphate  (cytosol)
   Genes: YP_403487.1

122. Riboflavin synthase (RBFSb), EC 2.5.1.9
   2 6,7-Dimethyl-8-(1-D-ribityl)lumazine => 4-(1-D-Ribitylamino)-5-aminouracil + Riboflavin  (cytosol)
   Genes: YP_402027.1

123. Flavin reductase (FLVR), EC 1.5.1.41
   H+ + NADPH + Riboflavin => NADP+ + Reduced riboflavin  (cytosol)
   Genes: YP_405327.1 or (YP_404482.1 and YP_404483.1)

124. Flavin reductase (NAD) (FLVRx), EC 1.5.1.41
   H+ + NADH + Riboflavin => NAD+ + Reduced riboflavin  (cytosol)
   Genes: YP_405327.1

125. Riboflavin kinase (RBFK), EC 2.7.1.26
   ATP + Riboflavin => ADP + FMN + H+  (cytosol)
   Genes: YP_401774.1

126. FMN adenylyltransferase (FMNAT), EC 2.7.7.2
   ATP + FMN + H+ => FAD + Diphosphate  (cytosol)
   Genes: YP_401774.1

127. FMN reductase (FMNRx), EC 1.5.1.42
   FMN + H+ + NADH => Reduced FMN + NAD+  (cytosol)
   Genes: YP_403887.1 or YP_404756.1 or YP_405327.1

128. FMN reductase (FMNRx2), EC 1.5.1.39
   FMN + H+ + NADPH => Reduced FMN + NADP+  (cytosol)
   Genes: YP_403887.1 or YP_405327.1 or (YP_404482.1 and YP_404483.1)

129. 2 3 dihydroxybenzoylserine hydrolase (DHBSH_1)
   2,3-dihydroxybenzoylserine + H2O => 2,3-Dihydroxybenzoate + H+ + L-Serine  (cytosol)

130. 2,3-dihydro-2,3-dihydroxybenzoate dehydrogenase (DHBD), EC 1.3.1.28
   2,3-Dihydro-2,3-dihydroxybenzoate + NAD+ <=> 2,3-Dihydroxybenzoate + H+ + NADH  (cytosol)
   Genes: YP_402223.1

131. 2,3-dihydroxybenzoate adenylate synthase (DHBS), EC 2.7.7.58
   2,3-Dihydroxybenzoate + ATP + H+ => (2,3-Dihydroxybenzoyl)adenylate + Diphosphate  (cytosol)
   Genes: YP_402221.1

132. Enterochelin synthase (ENTCS)
   3 (2,3-Dihydroxybenzoyl)adenylate + 3 L-seryl-AMP => 6 AMP + Enterochelin + 9 H+  (cytosol)
   Genes: YP_402207.1

133. Enterochelin synthase (ENTCS_1)
   3 (2,3-Dihydroxybenzoyl)adenylate + 3 L-seryl-AMP => 6 AMP + Enterochelin + 6 H+  (cytosol)
   Genes: YP_402207.1

134. 2,3-dihydroxybenzoate adenylate synthase (DHBSr), EC 2.7.7.58
   2,3-Dihydroxybenzoate + ATP => (2,3-Dihydroxybenzoyl)adenylate + Diphosphate  (cytosol)
   Genes: YP_402221.1

135. (L-seryl)adenylate synthase (SERASr)
   ATP + H+ + L-Serine <=> Diphosphate + L-seryl-AMP  (cytosol)
   Genes: YP_402211.1

136. Erythrose 4-phosphate dehydrogenase (E4PD), EC 1.2.1.72
   D-Erythrose 4-phosphate + H2O + NAD+ <=> 4-Phospho-D-erythronate + 2 H+ + NADH  (cytosol)
   Genes: YP_403118.1 or YP_404659.1

137. Erythronate 4-phosphate (4per) dehydrogenase (PERD), EC 1.1.1.290
   4-Phospho-D-erythronate + NAD+ <=> H+ + NADH + 2-Oxo-3-hydroxy-4-phosphobutanoate  (cytosol)
   Genes: YP_404080.1

138. FAD reductase (FADRx), EC 1.5.1.45
   FAD + H+ + NADH => FADH2 + NAD+  (cytosol)
   Genes: YP_403846.1 or YP_405327.1

139. FAD reductase (FADRx2), EC 1.5.1.45
   FAD + H+ + NADPH => FADH2 + NADP+  (cytosol)
   Genes: YP_404482.1 and YP_404483.1

140. GDP diphosphokinase (GDPDPK), EC 2.7.6.5
   ATP + GDP => AMP + H+ + Guanosine 3',5'-bis(diphosphate)  (cytosol)
   Genes: YP_404515.1 or YP_405490.1

141. Guanosine-3',5'-bis(diphosphate) 3'-diphosphatase (PPGPPDP), EC 3.1.7.2
   H2O + Guanosine 3',5'-bis(diphosphate) => GDP + Diphosphate  (cytosol)
   Genes: YP_405490.1

142. Glutathione hydralase (periplasmic) (GTHRDHpp), EC 3.4.19, 3.4.19.13
   Reduced glutathione + H2O => Cys-Gly + L-Glutamate  (periplasm)
   Genes: YP_405059.1

143. GTP cyclohydrolase I (GTPCI), EC 3.5.4.16
   GTP + H2O => 2-Amino-4-hydroxy-6-(erythro-1,2,3-trihydroxypropyl)dihydropteridine triphosphate + Formate + H+  (cytosol)
   Genes: YP_403708.1

144. Dihydroneopterin triphosphate pyrophosphatase (DNTPPA), EC 3.6.1.67
   2-Amino-4-hydroxy-6-(erythro-1,2,3-trihydroxypropyl)dihydropteridine triphosphate + H2O => Dihydroneopterin monophosphate + H+ + Diphosphate  (cytosol)
   Genes: YP_401853.1 or YP_402800.1 or YP_404555.1 or YP_405346.1

145. Dihydroneopterin monophosphate dephosphorylase (DNMPPA), EC 3.6.1.-
   Dihydroneopterin monophosphate + H2O => Dihydroneopterin + Phosphate  (cytosol)
   Genes: YP_404555.1 or YP_405346.1

146. Dihydroneopterin aldolase reversible (DHNPA2r), EC 4.1.2.25
   Dihydroneopterin <=> 6-hydroxymethyl dihydropterin + Glycolaldehyde  (cytosol)
   Genes: YP_404739.1

147. 6-hydroxymethyl-dihydropterin pyrophosphokinase (HPPK2), EC 2.7.6.3
   6-hydroxymethyl dihydropterin + ATP => 6-hydroxymethyl-dihydropterin pyrophosphate + AMP + H+  (cytosol)
   Genes: YP_401881.1

148. GTP cyclohydrolase II (25drapp) (GTPCII2), EC 3.5.4.25
   GTP + 3 H2O => 2,5-Diamino-6-(ribosylamino)-4-(3H)-pyrimidinone 5'-phosphate + Formate + 2 H+ + Diphosphate  (cytosol)
   Genes: YP_402990.1

149. Diaminohydroxyphosphoribosylaminopryrimidine deaminase (25drapp) (DHPPDA2), EC 3.5.4.26
   2,5-Diamino-6-(ribosylamino)-4-(3H)-pyrimidinone 5'-phosphate + H+ + H2O => 5-Amino-6-(5'-phosphoribosylamino)uracil + Ammonium  (cytosol)
   Genes: YP_402028.1

150. 5-amino-6-(5-phosphoribosylamino)uracil reductase (APRAUR), EC 1.1.1.193
   5-Amino-6-(5'-phosphoribosylamino)uracil + H+ + NADPH => 5-Amino-6-(5'-phosphoribitylamino)uracil + NADP+  (cytosol)
   Genes: YP_402028.1

151. Pyrimidine phosphatase (PMDPHT), EC 3.1.3.-
   5-Amino-6-(5'-phosphoribitylamino)uracil + H2O => 4-(1-D-Ribitylamino)-5-aminouracil + Phosphate  (cytosol)
   Genes: YP_405711.1

152. GTP diphosphokinase (GTPDPK), EC 2.7.6.5
   ATP + GTP => AMP + Guanosine 3'-diphosphate 5'-triphosphate + H+  (cytosol)
   Genes: YP_404515.1

153. Guanosine 3'-diphosphate 5'-triphosphate 3'-diphosphatase (GDPTPDP), EC 3.1.7.2
   Guanosine 3'-diphosphate 5'-triphosphate + H2O => GTP + Diphosphate  (cytosol)
   Genes: YP_405490.1

154. Guanosine-5'-triphosphate,3'-diphosphate diphosphatase (GTPDPDP), EC 3.6.1.40
   Guanosine 3'-diphosphate 5'-triphosphate + H2O => H+ + Phosphate + Guanosine 3',5'-bis(diphosphate)  (cytosol)
   Genes: YP_405389.1

155. Hydroxyethylthiazole kinase (HETZK), EC 2.7.1.50
   4-Methyl-5-(2-hydroxyethyl)-thiazole + ATP => 4-Methyl-5-(2-phosphoethyl)-thiazole + ADP + H+  (cytosol)
   Genes: YP_403846.1

156. Hydroxymethylpyrimidine kinase (ATP) (HMPK1), EC 2.7.1.49
   4-Amino-5-hydroxymethyl-2-methylpyrimidine + ATP => 4-Amino-2-methyl-5-phosphomethylpyrimidine + ADP + H+  (cytosol)
   Genes: YP_403845.1 or YP_404161.1

157. Isochorismate synthase (ICHORS), EC 5.4.4.2
   Chorismate <=> Isochorismate  (cytosol)
   Genes: YP_402220.1 or YP_404023.2

158. Isochorismatase (ICHORT), EC 3.3.2.1
   H2O + Isochorismate => 2,3-Dihydro-2,3-dihydroxybenzoate + Pyruvate  (cytosol)
   Genes: YP_402222.1

159. Lipoate-ATP adenylate transferase (LIPATPT), EC 2.7.7.63
   ATP + Lipoate => Lipoyl-AMP + Diphosphate  (cytosol)
   Genes: YP_405987.1

160. Lipoyl-adenylate protein ligase (LIPAMPL)
   Lipoyl-AMP => AMP + Lipoate (protein bound)  (cytosol)
   Genes: YP_405987.1

161. Lipoyl(octanoyl) transferase (LIPOCT)
   H+ + Octanoyl-ACP (n-C8:0ACP) => Acyl carrier protein + Octanoate (protein bound)  (cytosol)
   Genes: YP_402246.2

162. 3-methyl-2-oxobutanoate hydroxymethyltransferase (MOHMT), EC 2.1.2.11
   3-Methyl-2-oxobutanoate + H2O + 5,10-Methylenetetrahydrofolate => 2-Dehydropantoate + 5,6,7,8-Tetrahydrofolate  (cytosol)
   Genes: YP_401877.1

163. 2-dehydropantoate 2-reductase (DPR), EC 1.1.1.169
   2-Dehydropantoate + H+ + NADPH => NADP+ + (R)-Pantoate  (cytosol)
   Genes: YP_402013.1 or YP_405393.1

164. NAD diphosphatase (NADDP), EC 3.6.1.9
   H2O + NAD+ => AMP + 2 H+ + NMN  (cytosol)
   Genes: YP_404154.1 or YP_405177.1

165. Nicotinamide-nucleotide adenylyltransferase (NMNAT), EC 2.7.7.18
   ATP + H+ + NMN => NAD+ + Diphosphate  (cytosol)
   Genes: YP_402254.1 or YP_405991.2

166. NAD kinase (NADK), EC 2.7.1.23
   ATP + NAD+ => ADP + H+ + NADP+  (cytosol)
   Genes: YP_404322.1

167. NAD nucleosidase (NADN), EC 3.5.1.-
   H2O + NAD+ => ADPribose + H+ + Nicotinamide  (cytosol)

168. Nicotinamidase (NNAM), EC 3.5.1.19
   H2O + Nicotinamide => Nicotinate + Ammonium  (cytosol)
   Genes: YP_403134.2

169. Nicotinic acid mononucleotide pyrophosphorylase (NAMNPP), EC 6.3.4.21
   ATP + H2O + Nicotinate + 5-Phospho-alpha-D-ribose 1-diphosphate => ADP + Nicotinate D-ribonucleotide + Phosphate + Diphosphate  (cytosol)
   Genes: YP_403894.1

170. NAD synthase (nh3) (NADS1), EC 6.3.1.5
   ATP + Deamino-NAD+ + Ammonium => AMP + H+ + NAD+ + Diphosphate  (cytosol)
   Genes: YP_403167.1

171. Nmn hydrolysis (NMNR), EC 3.1.3.5
   H2O + NMN => Phosphate + N Ribosylnicotinamide C11H15N2O5  (extracellular space)
   Genes: YP_404482.1 or YP_404484.1

172. Octanoate non-lipoylated apo domain ligase (OCTNLL)
   ATP + H+ + Octanoate (n-C8:0) => AMP + Octanoate (protein bound) + Diphosphate  (cytosol)
   Genes: YP_405987.1

173. Ribosylnicotinamide kinase (RNMK), EC 2.7.1.22
   ATP + N Ribosylnicotinamide C11H15N2O5 => ADP + H+ + NMN  (cytosol)
   Genes: YP_405991.2

174. Thiamine kinase (TMK), EC 2.7.1.89
   ATP + Thiamin => ADP + H+ + Thiamin monophosphate  (cytosol)
   Genes: YP_403630.1

175. Tyrosine lyase (TYRL), EC 4.1.99.19
   S-Adenosyl-L-methionine + NADPH + L-Tyrosine => P-Cresol + 5'-Deoxyadenosine + Dehydroglycine + H+ + L-Methionine + NADP+  (cytosol)
   Genes: YP_405183.2